4-aminobutanoate degradation I in an organism or community that the file does not name
Subsystem of 2775506928_genes (wtscott31/megasphaera-mjr8396c-gem), a genome-scale metabolic model of an organism or community that the file does not name. It holds 3 reactions and 2 genes.

reaction | equation | compartment | EC | gene rule | PMID
beta-alanine:2-oxoglutarate aminotransferase | 2-Oxoglutarate + beta-Alanine <=> L-Glutamate + 3-Oxopropanoate | cytosol | 2.6.1.19 | - | -
4-Aminobutanoate:2-oxoglutarate aminotransferase | 2-Oxoglutarate + GABA <=> L-Glutamate + 4-Oxobutanoate | cytosol | 2.6.1.19 | - | -
Succinate-semialdehyde:NAD+ oxidoreductase | H2O + NAD + 4-Oxobutanoate => 2 H+ + NADH + Succinate | cytosol | 1.2.1.24 | 2776383028 or 2776383276 | -